Fatty Acid Degradation in Chthonomonas sp. UBA2387
Subsystem of 1946334.0 (lanl/friendlyNets), a genome-scale metabolic model of Chthonomonas sp. UBA2387. It holds 10 reactions and 3 genes.
The model file names no subsystems; reactions are grouped by the subsystem or pathway that their identifiers have in BiGG, VMH, KEGG or MetaCyc, so a group may be only a fragment of its pathway.

reaction | equation | compartment | EC | gene rule | PMID
rxn02679_c0: Octanoyl-CoA:oxygen 2-oxidoreductase | Octanoyl-CoA + FAD + H+ <=> (2E)-Octenoyl-CoA + FADH2 | cytosol | 1.3.3.6, 1.3.99.-, 1.3.99.13 | MBL8048418.1 | -
rxn01451_c0: (S)-3-Hydroxybutanoyl-CoA:NAD+ oxidoreductase | (S)-3-Hydroxybutyryl-CoA + NAD <=> Acetoacetyl-CoA + NADH + H+ | cytosol | 1.1.1.211, 1.1.1.35 | MBL8048399.1 | -
rxn00178_c0: Acetyl-CoA:acetyl-CoA C-acetyltransferase | 2 Acetyl-CoA <=> CoA + Acetoacetyl-CoA | cytosol | 2.3.1.9 | MBL8048079.1 or MBL8048079.1 | -
rxn02720_c0: Lauroyl-CoA:(acceptor) 2,3-oxidoreductase | Lauroyl-CoA + FAD + H+ <=> (2E)-Dodecenoyl-CoA + FADH2 | cytosol | 1.3.3.6, 1.3.99.-, 1.3.99.13 | MBL8048418.1 | -
rxn03253_c0: Decanoyl-CoA:(acceptor) 2,3-oxidoreductase | Decanoyl-CoA + FAD + H+ <=> (2E)-Decenoyl-CoA + FADH2 | cytosol | 1.3.3.6, 1.3.99.-, 1.3.99.13 | MBL8048418.1 | -
rxn01802_c0: Glutaryl-CoA:(acceptor) 2,3-oxidoreductase (decarboxylating) | Glutaryl-CoA + FAD + H+ => Crotonyl-CoA + CO2 + FADH2 | cytosol | 1.3.99.7 | MBL8048418.1 | -
rxn00872_c0: Butanoyl-CoA:oxygen 2-oxidoreductase | Crotonyl-CoA + FADH2 => Butyryl-CoA + FAD + H+ | cytosol | 1.3.3.6, 1.3.8.1, 1.3.99.- | MBL8048418.1 | -
rxn02803_c0: Tetradecanoyl-CoA:(acceptor) 2,3-oxidoreductase | FAD + H+ + Myristoyl-CoA <=> (2E)-Tetradecenoyl-CoA + FADH2 | cytosol | 1.3.3.6, 1.3.99.-, 1.3.99.13 | MBL8048418.1 | -
rxn00946_c0: Palmitoyl-CoA:oxygen 2-oxidoreductase | FAD + H+ + Palmitoyl-CoA <=> (2E)-Hexadecenoyl-CoA + FADH2 | cytosol | 1.3.3.6, 1.3.8.9, 1.3.99.- | MBL8048418.1 | -
rxn03251_c0: Hexanoyl-CoA:(acceptor) 2,3-oxidoreductase | FAD + H+ + Hexanoyl-CoA <=> (2E)-Hexenoyl-CoA + FADH2 | cytosol | 1.3.3.6, 1.3.8.1, 1.3.99.- | MBL8048418.1 | -